Reactions with no subsystem in Komagataella phaffii GS115 (part 60 of 115)
Subsystem of modelPP_galactosidase (edkerk/pcSecYeastSpecies), a genome-scale metabolic model of Komagataella phaffii GS115. It holds 18090 reactions and 849 genes.

12148. PAS_chr2-1_0778_ERNG_FLIII_NG_Rot2p_complex ER Glycan trimming III
   H2O + PAS_chr2-1_0778_G1M9 => D-Glucose + PAS_chr2-1_0778_M9  (endoplasmic reticulum)

12149. PAS_chr2-1_0778_ERNG_FLIV_NG_Mns1p_complex ER demanosylation I
   H2O + PAS_chr2-1_0778_M9 => D-Mannose + PAS_chr2-1_0778_M8  (endoplasmic reticulum)

12150. PAS_chr2-1_0778_M8_s_COPII_normal_ERGL1A_sec_Sec12p_Sar1p_Sec23p_Sec24p_Erv29p_Bet1p_Bos1p_complex Pre budding complex forming for soluble proteins
   H2O + GTP + PAS_chr2-1_0778_M8 => Phosphate + H+ + GDP + PAS_chr2-1_0778_M8_COP_coated  (endoplasmic reticulum)

12151. PAS_chr2-1_0778_M8_s_COPII_normal_ERGL1A_sec_Sec12p_Sar1p_Shl23p_Lst1p_Erv29p_Bet1p_Bos1p_complex Pre budding complex forming for soluble proteins
   H2O + GTP + PAS_chr2-1_0778_M8 => Phosphate + H+ + GDP + PAS_chr2-1_0778_M8_COP_coated  (endoplasmic reticulum)

12152. PAS chr2-1 0778 M9 ERAD misfold sec Kar2p complex
   23 ATP + 23 H2O + PAS_chr2-1_0778_M9 => 23 ADP + 23 Phosphate + 23 H+ + PAS_chr2-1_0778_M9_misf  (endoplasmic reticulum)

12153. PAS chr2-1 0778 M9 ERAD2B
   PAS_chr2-1_0778_M9_misf => PAS_chr2-1_0778_M9_misf_G1  (endoplasmic reticulum)

12154. PAS_chr2-1_0778_M9_ER demanosylation_s_ERAD3A_sec_Mns1p_complex
   H2O + PAS_chr2-1_0778_M9_misf_G1 => D-Mannose + PAS_chr2-1_0778_M9_misf_G2  (endoplasmic reticulum)

12155. PAS_chr2-1_0778_M9_ERNG_FL_NG_Htm1p_Pdi1P complex ER demanosylation
   H2O + PAS_chr2-1_0778_M9_misf_G2 => D-Mannose + PAS_chr2-1_0778_M9_misf_G3  (endoplasmic reticulum)

12156. PAS chr2-1 0778 M9 GPImisfoldII
   PAS_chr2-1_0778_M9_misf_G3 => PAS_chr2-1_0778_M9_misf_G4  (endoplasmic reticulum)

12157. PAS_chr2-1_0778_M9_Survaliancecplx formation of misfoled protein_Yos9p_Hrd3p_Hrd1p_Usa1p_Der1p
   PAS_chr2-1_0778_M9_misf_G4 => PAS_chr2-1_0778_M9_misf_G5  (endoplasmic reticulum)

12158. PAS chr2-1 0778 M9 cycle accumulation
   PAS_chr2-1_0778_M9_misf => PAS_chr2-1_0778_M9_misf2  (endoplasmic reticulum)

12159. PAS chr2-1 0778 M9 cycle accumulation sec acc kar2p complex
   230 ATP + 230 H2O + PAS_chr2-1_0778_M9_misf2 => 230 ADP + 230 Phosphate + 230 H+ + PAS_chr2-1_0778_M9_misfolding_acc  (endoplasmic reticulum)

12160. PAS_chr2-1_0785 folding into c
   PAS_chr2-1_0785_peptide => PAS_chr2-1_0785_folding  (cytoplasm)

12161. PAS_chr2-1_0785 Misfolding
   PAS_chr2-1_0785_folding => PAS_chr2-1_0785_misfolding  (cytoplasm)

12162. PAS_chr2-1_0785 Misfolding
   PAS_chr2-1_0785_misfolding => PAS_chr2-1_0785_subunit  (cytoplasm)

12163. r_PAS_chr2-1_0785_subunit_degradation
   911 H2O + 911 ATP + PAS_chr2-1_0785_subunit => 911 H+ + 911 Phosphate + 28 L-Glutamine + 44 L-Glutamate + 911 ADP + 9 L-Methionine + 43 L-Serine + 50 L-Alanine + 38 L-Aspartate + 47 Glycine + 31 L-Asparagine + 25 L-Arginine + 10 L-Tryptophan + 22 L-Phenylalanine + 61 L-Lysine + 29 L-Tyrosine + 45 L-Threonine + 9 L-Cysteine + 66 L-Leucine + 14 L-Histidine + 56 L-Valine + 22 L-Proline + 53 L-Isoleucine  (cytoplasm)

12164. PAS_chr2-1_0787 signal peptide recognition
   PAS_chr2-1_0787_peptide => PAS_chr2-1_0787_translocate_1  (cytoplasm)

12165. PAS_chr2-1_0787 signal peptide recognition
   PAS_chr2-1_0787_translocate_1 => PAS_chr2-1_0787_translocate_2  (cytoplasm)

12166. Biding of PAS_chr2-1_0787-SRPC-SRC to the translocator SEC61C SRCPC and SRC dissociation
   2 H2O + 2 GTP + PAS_chr2-1_0787_translocate_2 => H+ + 2 Phosphate + 2 GDP + PAS_chr2-1_0787_translocate_3  (cytoplasm)

12167. Biding of PAS_chr2-1_0787-SRPC-SRC to the translocator SEC61C alternative SRCPC and SRC dissociation
   2 H2O + 2 GTP + PAS_chr2-1_0787_translocate_2 => H+ + 2 Phosphate + 2 GDP + PAS_chr2-1_0787_translocate_3  (cytoplasm)

12168. PAS_chr2-1_0787_OG_EROG_Pmt2p_Pmt5p_Pmt1p_Pmt6p_Pmt4p_complex ER O-glycosylation
   Dolichyl phosphate D-mannose + PAS_chr2-1_0787 => Dolichyl phosphate + PAS_chr2-1_0787_OG_M1  (endoplasmic reticulum)

12169. PAS_chr2-1_0787_OG_M1_ERNG_NG_OSTC_complex ER N-glycosylation
   8 (Glc)3(GlcNAc)2(Man)9(PP-Dol)1 + PAS_chr2-1_0787_OG_M1 => 8 Dolichyl phosphate + PAS_chr2-1_0787_OG_M1_G3M9  (endoplasmic reticulum)

12170. PAS_chr2-1_0787_OG_M1_ERNG_FLI_NG_Cwh41p_complex ER Glycan trimming I
   8 H2O + PAS_chr2-1_0787_OG_M1_G3M9 => 8 D-Glucose + PAS_chr2-1_0787_OG_M1_G2M9  (endoplasmic reticulum)

12171. PAS_chr2-1_0787_OG_M1_ERNG_FLII_NG_Rot2p_complex ER Glycan trimming II
   8 H2O + PAS_chr2-1_0787_OG_M1_G2M9 => 8 D-Glucose + PAS_chr2-1_0787_OG_M1_G1M9  (endoplasmic reticulum)

12172. PAS_chr2-1_0787_OG_M1_ERNG_FLIII_NG_Rot2p_complex ER Glycan trimming III
   8 H2O + PAS_chr2-1_0787_OG_M1_G1M9 => 8 D-Glucose + PAS_chr2-1_0787_OG_M1_M9  (endoplasmic reticulum)

12173. PAS_chr2-1_0787_OG_M1_ERNG_FLIV_NG_Mns1p_complex ER demanosylation I
   8 H2O + PAS_chr2-1_0787_OG_M1_M9 => 8 D-Mannose + PAS_chr2-1_0787_OG_M1_M8  (endoplasmic reticulum)

12174. PAS_chr2-1_0787_OG_M1_M8_COPII_TransM_ERGL1B_sec_Sec12p_Sar1p_Sec23p_Sec24p_Bet1p_Bos1p_complex Pre budding complex forming for soluble proteins
   H2O + GTP + PAS_chr2-1_0787_OG_M1_M8 => Phosphate + H+ + GDP + PAS_chr2-1_0787_OG_M1_M8_COP_coated  (endoplasmic reticulum)

12175. PAS_chr2-1_0787_OG_M1_M8_COPII_TransM_ERGL1B_sec_Sec12p_Sar1p_Shl23p_Lst1p_Bet1p_Bos1p_complex Pre budding complex forming for soluble proteins
   H2O + GTP + PAS_chr2-1_0787_OG_M1_M8 => Phosphate + H+ + GDP + PAS_chr2-1_0787_OG_M1_M8_COP_coated  (endoplasmic reticulum)

12176. PAS chr2-1 0787 OG M1 M9 ERAD misfold sec Kar2p complex
   16 ATP + 16 H2O + PAS_chr2-1_0787_OG_M1_M9 => 16 ADP + 16 Phosphate + 16 H+ + PAS_chr2-1_0787_OG_M1_M9_misf  (endoplasmic reticulum)

12177. PAS chr2-1 0787 OG M1 M9 ERAD2B
   PAS_chr2-1_0787_OG_M1_M9_misf => PAS_chr2-1_0787_OG_M1_M9_misf_G1  (endoplasmic reticulum)

12178. PAS_chr2-1_0787_OG_M1_M9_ER demanosylation_s_ERAD3A_sec_Mns1p_complex
   8 H2O + PAS_chr2-1_0787_OG_M1_M9_misf_G1 => 8 D-Mannose + PAS_chr2-1_0787_OG_M1_M9_misf_G2  (endoplasmic reticulum)

12179. PAS_chr2-1_0787_OG_M1_M9_ERNG_FL_NG_Htm1p_Pdi1P complex ER demanosylation
   8 H2O + PAS_chr2-1_0787_OG_M1_M9_misf_G2 => 8 D-Mannose + PAS_chr2-1_0787_OG_M1_M9_misf_G3  (endoplasmic reticulum)

12180. PAS chr2-1 0787 OG M1 M9 GPImisfoldII
   PAS_chr2-1_0787_OG_M1_M9_misf_G3 => PAS_chr2-1_0787_OG_M1_M9_misf_G4  (endoplasmic reticulum)

12181. PAS_chr2-1_0787_OG_M1_M9_Survaliancecplx formation of misfoled protein_Yos9p_Hrd3p_Hrd1p_Usa1p_Der1p
   PAS_chr2-1_0787_OG_M1_M9_misf_G4 => PAS_chr2-1_0787_OG_M1_M9_misf_G5  (endoplasmic reticulum)

12182. PAS chr2-1 0787 OG M1 M9 cycle accumulation
   PAS_chr2-1_0787_OG_M1_M9_misf => PAS_chr2-1_0787_OG_M1_M9_misf2  (endoplasmic reticulum)

12183. PAS chr2-1 0787 OG M1 M9 cycle accumulation sec acc kar2p complex
   160 ATP + 160 H2O + PAS_chr2-1_0787_OG_M1_M9_misf2 => 160 ADP + 160 Phosphate + 160 H+ + PAS_chr2-1_0787_OG_M1_M9_misfolding_acc  (endoplasmic reticulum)

12184. PAS_chr2-1_0794_Post_translation_PSTA_sec_RAC_complex
   PAS_chr2-1_0794_peptide => PAS_chr2-1_0794_translocate_1  (cytoplasm)

12185. PAS_chr2-1_0794_Post_translation_PSTA_sec_Ssa1_Ydj1_Snl1_complex
   H2O + ATP + PAS_chr2-1_0794_translocate_1 => H+ + Phosphate + ADP + PAS_chr2-1_0794_translocate_2  (cytoplasm)

12186. PAS_chr2-1_0794_Post_translation_PSTA_sec_SEC61SEC63C_complex
   PAS_chr2-1_0794_translocate_2 => PAS_chr2-1_0794_translocate_3  (cytoplasm)

12187. PAS_chr2-1_0807_Post_translation_PSTA_sec_RAC_complex
   PAS_chr2-1_0807_peptide => PAS_chr2-1_0807_translocate_1  (cytoplasm)

12188. PAS_chr2-1_0807_Post_translation_PSTA_sec_Ssa1_Ydj1_Snl1_complex
   H2O + ATP + PAS_chr2-1_0807_translocate_1 => H+ + Phosphate + ADP + PAS_chr2-1_0807_translocate_2  (cytoplasm)

12189. PAS_chr2-1_0807_Post_translation_PSTA_sec_SEC61SEC63C_complex
   PAS_chr2-1_0807_translocate_2 => PAS_chr2-1_0807_translocate_3  (cytoplasm)

12190. PAS_chr2-1_0807_ERNG_NG_OSTC_complex ER N-glycosylation
   2 (Glc)3(GlcNAc)2(Man)9(PP-Dol)1 + PAS_chr2-1_0807 => 2 Dolichyl phosphate + PAS_chr2-1_0807_G3M9  (endoplasmic reticulum)

12191. PAS_chr2-1_0807_ERNG_FLI_NG_Cwh41p_complex ER Glycan trimming I
   2 H2O + PAS_chr2-1_0807_G3M9 => 2 D-Glucose + PAS_chr2-1_0807_G2M9  (endoplasmic reticulum)

12192. PAS_chr2-1_0807_ERNG_FLII_NG_Rot2p_complex ER Glycan trimming II
   2 H2O + PAS_chr2-1_0807_G2M9 => 2 D-Glucose + PAS_chr2-1_0807_G1M9  (endoplasmic reticulum)

12193. PAS_chr2-1_0807_ERNG_FLIII_NG_Rot2p_complex ER Glycan trimming III
   2 H2O + PAS_chr2-1_0807_G1M9 => 2 D-Glucose + PAS_chr2-1_0807_M9  (endoplasmic reticulum)

12194. PAS_chr2-1_0807_ERNG_FLIV_NG_Mns1p_complex ER demanosylation I
   2 H2O + PAS_chr2-1_0807_M9 => 2 D-Mannose + PAS_chr2-1_0807_M8  (endoplasmic reticulum)

12195. PAS_chr2-1_0807_M8_COPII_TransM_ERGL1B_sec_Sec12p_Sar1p_Sec23p_Sec24p_Bet1p_Bos1p_complex Pre budding complex forming for soluble proteins
   H2O + GTP + PAS_chr2-1_0807_M8 => Phosphate + H+ + GDP + PAS_chr2-1_0807_M8_COP_coated  (endoplasmic reticulum)

12196. PAS_chr2-1_0807_M8_COPII_TransM_ERGL1B_sec_Sec12p_Sar1p_Shl23p_Lst1p_Bet1p_Bos1p_complex Pre budding complex forming for soluble proteins
   H2O + GTP + PAS_chr2-1_0807_M8 => Phosphate + H+ + GDP + PAS_chr2-1_0807_M8_COP_coated  (endoplasmic reticulum)

12197. PAS chr2-1 0807 M9 ERAD misfold sec Kar2p complex
   41 ATP + 41 H2O + PAS_chr2-1_0807_M9 => 41 ADP + 41 Phosphate + 41 H+ + PAS_chr2-1_0807_M9_misf  (endoplasmic reticulum)

12198. PAS chr2-1 0807 M9 ERAD2B
   PAS_chr2-1_0807_M9_misf => PAS_chr2-1_0807_M9_misf_G1  (endoplasmic reticulum)

12199. PAS_chr2-1_0807_M9_ER demanosylation_s_ERAD3A_sec_Mns1p_complex
   2 H2O + PAS_chr2-1_0807_M9_misf_G1 => 2 D-Mannose + PAS_chr2-1_0807_M9_misf_G2  (endoplasmic reticulum)

12200. PAS_chr2-1_0807_M9_ERNG_FL_NG_Htm1p_Pdi1P complex ER demanosylation
   2 H2O + PAS_chr2-1_0807_M9_misf_G2 => 2 D-Mannose + PAS_chr2-1_0807_M9_misf_G3  (endoplasmic reticulum)

12201. PAS chr2-1 0807 M9 GPImisfoldII
   PAS_chr2-1_0807_M9_misf_G3 => PAS_chr2-1_0807_M9_misf_G4  (endoplasmic reticulum)

12202. PAS_chr2-1_0807_M9_Survaliancecplx formation of misfoled protein_Yos9p_Hrd3p_Hrd1p_Usa1p_Der1p
   PAS_chr2-1_0807_M9_misf_G4 => PAS_chr2-1_0807_M9_misf_G5  (endoplasmic reticulum)

12203. PAS chr2-1 0807 M9 cycle accumulation
   PAS_chr2-1_0807_M9_misf => PAS_chr2-1_0807_M9_misf2  (endoplasmic reticulum)

12204. PAS chr2-1 0807 M9 cycle accumulation sec acc kar2p complex
   410 ATP + 410 H2O + PAS_chr2-1_0807_M9_misf2 => 410 ADP + 410 Phosphate + 410 H+ + PAS_chr2-1_0807_M9_misfolding_acc  (endoplasmic reticulum)

12205. PAS_chr2-1_0850_Post_translation_PSTA_sec_RAC_complex
   PAS_chr2-1_0850_peptide => PAS_chr2-1_0850_translocate_1  (cytoplasm)

12206. PAS_chr2-1_0850_Post_translation_PSTA_sec_Ssa1_Ydj1_Snl1_complex
   H2O + ATP + PAS_chr2-1_0850_translocate_1 => H+ + Phosphate + ADP + PAS_chr2-1_0850_translocate_2  (cytoplasm)

12207. PAS_chr2-1_0850_Post_translation_PSTA_sec_SEC61SEC63C_complex
   PAS_chr2-1_0850_translocate_2 => PAS_chr2-1_0850_translocate_3  (cytoplasm)

12208. PAS_chr2-1_0870 folding into c
   PAS_chr2-1_0870_peptide => PAS_chr2-1_0870_folding  (cytoplasm)

12209. PAS_chr2-1_0870 Misfolding
   PAS_chr2-1_0870_folding => PAS_chr2-1_0870_misfolding  (cytoplasm)

12210. PAS_chr2-1_0870 Misfolding
   PAS_chr2-1_0870_misfolding => PAS_chr2-1_0870_subunit  (cytoplasm)

12211. r_PAS_chr2-1_0870_subunit_degradation
   843 H2O + 843 ATP + PAS_chr2-1_0870_subunit => 843 H+ + 843 Phosphate + 28 L-Glutamine + 50 L-Glutamate + 843 ADP + 10 L-Methionine + 59 L-Serine + 20 L-Alanine + 45 L-Aspartate + 29 Glycine + 47 L-Asparagine + 32 L-Arginine + 7 L-Tryptophan + 27 L-Phenylalanine + 48 L-Lysine + 28 L-Tyrosine + 37 L-Threonine + 7 L-Cysteine + 74 L-Leucine + 16 L-Histidine + 28 L-Valine + 23 L-Proline + 35 L-Isoleucine  (cytoplasm)

12212. PAS_chr2-1_0871 folding into c
   PAS_chr2-1_0871_peptide => PAS_chr2-1_0871_folding  (cytoplasm)

12213. PAS_chr2-1_0871 Misfolding
   PAS_chr2-1_0871_folding => PAS_chr2-1_0871_misfolding  (cytoplasm)

12214. PAS_chr2-1_0871 Misfolding
   PAS_chr2-1_0871_misfolding => PAS_chr2-1_0871_subunit  (cytoplasm)

12215. r_PAS_chr2-1_0871_subunit_degradation
   691 H2O + 691 ATP + PAS_chr2-1_0871_subunit => 691 H+ + 691 Phosphate + 22 L-Glutamine + 35 L-Glutamate + 691 ADP + 10 L-Methionine + 41 L-Serine + 31 L-Alanine + 65 L-Aspartate + 31 Glycine + 28 L-Asparagine + 19 L-Arginine + 5 L-Tryptophan + 12 L-Phenylalanine + 37 L-Lysine + 6 L-Tyrosine + 33 L-Threonine + 4 L-Cysteine + 43 L-Leucine + 11 L-Histidine + 32 L-Valine + 32 L-Proline + 36 L-Isoleucine  (cytoplasm)

12216. PAS_chr2-1_0878_Post_translation_PSTA_sec_RAC_complex
   PAS_chr2-1_0878_peptide => PAS_chr2-1_0878_translocate_1  (cytoplasm)

12217. PAS_chr2-1_0878_Post_translation_PSTA_sec_Ssa1_Ydj1_Snl1_complex
   H2O + ATP + PAS_chr2-1_0878_translocate_1 => H+ + Phosphate + ADP + PAS_chr2-1_0878_translocate_2  (cytoplasm)

12218. PAS_chr2-1_0878_Post_translation_PSTA_sec_SEC61SEC63C_complex
   PAS_chr2-1_0878_translocate_2 => PAS_chr2-1_0878_translocate_3  (cytoplasm)

12219. PAS_chr2-1_0878_ERNG_NG_OSTC_complex ER N-glycosylation
   2 (Glc)3(GlcNAc)2(Man)9(PP-Dol)1 + PAS_chr2-1_0878 => 2 Dolichyl phosphate + PAS_chr2-1_0878_G3M9  (endoplasmic reticulum)

12220. PAS_chr2-1_0878_ERNG_FLI_NG_Cwh41p_complex ER Glycan trimming I
   2 H2O + PAS_chr2-1_0878_G3M9 => 2 D-Glucose + PAS_chr2-1_0878_G2M9  (endoplasmic reticulum)

12221. PAS_chr2-1_0878_ERNG_FLII_NG_Rot2p_complex ER Glycan trimming II
   2 H2O + PAS_chr2-1_0878_G2M9 => 2 D-Glucose + PAS_chr2-1_0878_G1M9  (endoplasmic reticulum)

12222. PAS_chr2-1_0878_ERNG_FLIII_NG_Rot2p_complex ER Glycan trimming III
   2 H2O + PAS_chr2-1_0878_G1M9 => 2 D-Glucose + PAS_chr2-1_0878_M9  (endoplasmic reticulum)

12223. PAS_chr2-1_0878_ERNG_FLIV_NG_Mns1p_complex ER demanosylation I
   2 H2O + PAS_chr2-1_0878_M9 => 2 D-Mannose + PAS_chr2-1_0878_M8  (endoplasmic reticulum)

12224. PAS_chr2-1_0878_M8_COPII_TransM_ERGL1B_sec_Sec12p_Sar1p_Sec23p_Sec24p_Bet1p_Bos1p_complex Pre budding complex forming for soluble proteins
   H2O + GTP + PAS_chr2-1_0878_M8 => Phosphate + H+ + GDP + PAS_chr2-1_0878_M8_COP_coated  (endoplasmic reticulum)

12225. PAS_chr2-1_0878_M8_COPII_TransM_ERGL1B_sec_Sec12p_Sar1p_Shl23p_Lst1p_Bet1p_Bos1p_complex Pre budding complex forming for soluble proteins
   H2O + GTP + PAS_chr2-1_0878_M8 => Phosphate + H+ + GDP + PAS_chr2-1_0878_M8_COP_coated  (endoplasmic reticulum)

12226. PAS chr2-1 0878 M9 ERAD misfold sec Kar2p complex
   16 ATP + 16 H2O + PAS_chr2-1_0878_M9 => 16 ADP + 16 Phosphate + 16 H+ + PAS_chr2-1_0878_M9_misf  (endoplasmic reticulum)

12227. PAS chr2-1 0878 M9 ERAD2B
   PAS_chr2-1_0878_M9_misf => PAS_chr2-1_0878_M9_misf_G1  (endoplasmic reticulum)

12228. PAS_chr2-1_0878_M9_ER demanosylation_s_ERAD3A_sec_Mns1p_complex
   2 H2O + PAS_chr2-1_0878_M9_misf_G1 => 2 D-Mannose + PAS_chr2-1_0878_M9_misf_G2  (endoplasmic reticulum)

12229. PAS_chr2-1_0878_M9_ERNG_FL_NG_Htm1p_Pdi1P complex ER demanosylation
   2 H2O + PAS_chr2-1_0878_M9_misf_G2 => 2 D-Mannose + PAS_chr2-1_0878_M9_misf_G3  (endoplasmic reticulum)

12230. PAS chr2-1 0878 M9 GPImisfoldII
   PAS_chr2-1_0878_M9_misf_G3 => PAS_chr2-1_0878_M9_misf_G4  (endoplasmic reticulum)

12231. PAS chr2-1 0878 M9 sec Ubc6p Ubc7p Hrd1p Hrd3p Der1p complex
   PAS_chr2-1_0878_M9_misf_G4 => PAS_chr2-1_0878_M9_misf_G5  (endoplasmic reticulum)

12232. PAS chr2-1 0878 M9 ERADM2 sec Ubc6p Ubc7p Doa10p complex
   PAS_chr2-1_0878_M9_misf_G4 => PAS_chr2-1_0878_M9_misf_G5  (endoplasmic reticulum)

12233. PAS chr2-1 0878 M9 cycle accumulation
   PAS_chr2-1_0878_M9_misf => PAS_chr2-1_0878_M9_misf2  (endoplasmic reticulum)

12234. PAS chr2-1 0878 M9 cycle accumulation sec acc kar2p complex
   160 ATP + 160 H2O + PAS_chr2-1_0878_M9_misf2 => 160 ADP + 160 Phosphate + 160 H+ + PAS_chr2-1_0878_M9_misfolding_acc  (endoplasmic reticulum)

12235. PAS_chr2-1_0885 folding into c
   PAS_chr2-1_0885_peptide => PAS_chr2-1_0885_folding  (cytoplasm)

12236. PAS_chr2-1_0885 Misfolding
   PAS_chr2-1_0885_folding => PAS_chr2-1_0885_misfolding  (cytoplasm)

12237. PAS_chr2-1_0885 Misfolding
   PAS_chr2-1_0885_misfolding => PAS_chr2-1_0885_subunit  (cytoplasm)

12238. r_PAS_chr2-1_0885_subunit_degradation
   380 H2O + 380 ATP + PAS_chr2-1_0885_subunit => 380 H+ + 380 Phosphate + 8 L-Glutamine + 23 L-Glutamate + 380 ADP + 9 L-Methionine + 18 L-Serine + 16 L-Alanine + 19 L-Aspartate + 16 Glycine + 9 L-Asparagine + 7 L-Arginine + 4 L-Tryptophan + 15 L-Phenylalanine + 23 L-Lysine + 12 L-Tyrosine + 14 L-Threonine + 5 L-Cysteine + 29 L-Leucine + 10 L-Histidine + 20 L-Valine + 16 L-Proline + 21 L-Isoleucine  (cytoplasm)

12239. PAS_chr2-2_0009_Post_translation_PSTA_sec_RAC_complex
   PAS_chr2-2_0009_peptide => PAS_chr2-2_0009_translocate_1  (cytoplasm)

12240. PAS_chr2-2_0009_Post_translation_PSTA_sec_Ssa1_Ydj1_Snl1_complex
   H2O + ATP + PAS_chr2-2_0009_translocate_1 => H+ + Phosphate + ADP + PAS_chr2-2_0009_translocate_2  (cytoplasm)

12241. PAS_chr2-2_0009_Post_translation_PSTA_sec_SEC61SEC63C_complex
   PAS_chr2-2_0009_translocate_2 => PAS_chr2-2_0009_translocate_3  (cytoplasm)

12242. PAS_chr2-2_0017_Post_translation_PSTA_sec_RAC_complex
   PAS_chr2-2_0017_peptide => PAS_chr2-2_0017_translocate_1  (cytoplasm)

12243. PAS_chr2-2_0017_Post_translation_PSTA_sec_Ssa1_Ydj1_Snl1_complex
   H2O + ATP + PAS_chr2-2_0017_translocate_1 => H+ + Phosphate + ADP + PAS_chr2-2_0017_translocate_2  (cytoplasm)

12244. PAS_chr2-2_0017_Post_translation_PSTA_sec_SEC61SEC63C_complex
   PAS_chr2-2_0017_translocate_2 => PAS_chr2-2_0017_translocate_3  (cytoplasm)

12245. PAS_chr2-2_0017_ERNG_NG_OSTC_complex ER N-glycosylation
   4 (Glc)3(GlcNAc)2(Man)9(PP-Dol)1 + PAS_chr2-2_0017 => 4 Dolichyl phosphate + PAS_chr2-2_0017_G3M9  (endoplasmic reticulum)

12246. PAS_chr2-2_0017_ERNG_FLI_NG_Cwh41p_complex ER Glycan trimming I
   4 H2O + PAS_chr2-2_0017_G3M9 => 4 D-Glucose + PAS_chr2-2_0017_G2M9  (endoplasmic reticulum)

12247. PAS_chr2-2_0017_ERNG_FLII_NG_Rot2p_complex ER Glycan trimming II
   4 H2O + PAS_chr2-2_0017_G2M9 => 4 D-Glucose + PAS_chr2-2_0017_G1M9  (endoplasmic reticulum)

12248. PAS_chr2-2_0017_ERNG_FLIII_NG_Rot2p_complex ER Glycan trimming III
   4 H2O + PAS_chr2-2_0017_G1M9 => 4 D-Glucose + PAS_chr2-2_0017_M9  (endoplasmic reticulum)

12249. PAS_chr2-2_0017_ERNG_FLIV_NG_Mns1p_complex ER demanosylation I
   4 H2O + PAS_chr2-2_0017_M9 => 4 D-Mannose + PAS_chr2-2_0017_M8  (endoplasmic reticulum)

12250. PAS_chr2-2_0017_M8_COPII_TransM_ERGL1B_sec_Sec12p_Sar1p_Sec23p_Sec24p_Bet1p_Bos1p_complex Pre budding complex forming for soluble proteins
   H2O + GTP + PAS_chr2-2_0017_M8 => Phosphate + H+ + GDP + PAS_chr2-2_0017_M8_COP_coated  (endoplasmic reticulum)

12251. PAS_chr2-2_0017_M8_COPII_TransM_ERGL1B_sec_Sec12p_Sar1p_Shl23p_Lst1p_Bet1p_Bos1p_complex Pre budding complex forming for soluble proteins
   H2O + GTP + PAS_chr2-2_0017_M8 => Phosphate + H+ + GDP + PAS_chr2-2_0017_M8_COP_coated  (endoplasmic reticulum)

12252. PAS chr2-2 0017 M9 ERAD misfold sec Kar2p complex
   16 ATP + 16 H2O + PAS_chr2-2_0017_M9 => 16 ADP + 16 Phosphate + 16 H+ + PAS_chr2-2_0017_M9_misf  (endoplasmic reticulum)

12253. PAS chr2-2 0017 M9 ERAD2B
   PAS_chr2-2_0017_M9_misf => PAS_chr2-2_0017_M9_misf_G1  (endoplasmic reticulum)

12254. PAS_chr2-2_0017_M9_ER demanosylation_s_ERAD3A_sec_Mns1p_complex
   4 H2O + PAS_chr2-2_0017_M9_misf_G1 => 4 D-Mannose + PAS_chr2-2_0017_M9_misf_G2  (endoplasmic reticulum)

12255. PAS_chr2-2_0017_M9_ERNG_FL_NG_Htm1p_Pdi1P complex ER demanosylation
   4 H2O + PAS_chr2-2_0017_M9_misf_G2 => 4 D-Mannose + PAS_chr2-2_0017_M9_misf_G3  (endoplasmic reticulum)

12256. PAS chr2-2 0017 M9 GPImisfoldII
   PAS_chr2-2_0017_M9_misf_G3 => PAS_chr2-2_0017_M9_misf_G4  (endoplasmic reticulum)

12257. PAS_chr2-2_0017_M9_Survaliancecplx formation of misfoled protein_Yos9p_Hrd3p_Hrd1p_Usa1p_Der1p
   PAS_chr2-2_0017_M9_misf_G4 => PAS_chr2-2_0017_M9_misf_G5  (endoplasmic reticulum)

12258. PAS chr2-2 0017 M9 cycle accumulation
   PAS_chr2-2_0017_M9_misf => PAS_chr2-2_0017_M9_misf2  (endoplasmic reticulum)

12259. PAS chr2-2 0017 M9 cycle accumulation sec acc kar2p complex
   160 ATP + 160 H2O + PAS_chr2-2_0017_M9_misf2 => 160 ADP + 160 Phosphate + 160 H+ + PAS_chr2-2_0017_M9_misfolding_acc  (endoplasmic reticulum)

12260. PAS_chr2-2_0021_Post_translation_PSTA_sec_RAC_complex
   PAS_chr2-2_0021_peptide => PAS_chr2-2_0021_translocate_1  (cytoplasm)

12261. PAS_chr2-2_0021_Post_translation_PSTA_sec_Ssa1_Ydj1_Snl1_complex
   H2O + ATP + PAS_chr2-2_0021_translocate_1 => H+ + Phosphate + ADP + PAS_chr2-2_0021_translocate_2  (cytoplasm)

12262. PAS_chr2-2_0021_Post_translation_PSTA_sec_SEC61SEC63C_complex
   PAS_chr2-2_0021_translocate_2 => PAS_chr2-2_0021_translocate_3  (cytoplasm)

12263. PAS_chr2-2_0024 folding into c
   PAS_chr2-2_0024_peptide => PAS_chr2-2_0024_folding  (cytoplasm)

12264. PAS_chr2-2_0024 Misfolding
   PAS_chr2-2_0024_folding => PAS_chr2-2_0024_misfolding  (cytoplasm)

12265. PAS_chr2-2_0024 Misfolding
   PAS_chr2-2_0024_misfolding => PAS_chr2-2_0024_subunit  (cytoplasm)

12266. r_PAS_chr2-2_0024_subunit_degradation
   1526 H2O + 1526 ATP + PAS_chr2-2_0024_subunit => 1526 H+ + 1526 Phosphate + 39 L-Glutamine + 84 L-Glutamate + 1526 ADP + 33 L-Methionine + 66 L-Serine + 112 L-Alanine + 67 L-Aspartate + 86 Glycine + 47 L-Asparagine + 62 L-Arginine + 8 L-Tryptophan + 42 L-Phenylalanine + 65 L-Lysine + 36 L-Tyrosine + 62 L-Threonine + 11 L-Cysteine + 95 L-Leucine + 27 L-Histidine + 96 L-Valine + 58 L-Proline + 79 L-Isoleucine  (cytoplasm)

12267. PAS_chr2-2_0034 folding into c
   PAS_chr2-2_0034_peptide => PAS_chr2-2_0034_folding  (cytoplasm)

12268. PAS_chr2-2_0034 Misfolding
   PAS_chr2-2_0034_folding => PAS_chr2-2_0034_misfolding  (cytoplasm)

12269. PAS_chr2-2_0034 Misfolding
   PAS_chr2-2_0034_misfolding => PAS_chr2-2_0034_subunit  (cytoplasm)

12270. r_PAS_chr2-2_0034_subunit_degradation
   386 H2O + 386 ATP + PAS_chr2-2_0034_subunit => 386 H+ + 386 Phosphate + 8 L-Glutamine + 18 L-Glutamate + 386 ADP + 6 L-Methionine + 20 L-Serine + 27 L-Alanine + 18 L-Aspartate + 25 Glycine + 9 L-Asparagine + 11 L-Arginine + 2 L-Tryptophan + 12 L-Phenylalanine + 21 L-Lysine + 10 L-Tyrosine + 18 L-Threonine + 3 L-Cysteine + 37 L-Leucine + 5 L-Histidine + 24 L-Valine + 13 L-Proline + 11 L-Isoleucine  (cytoplasm)

12271. PAS_chr2-2_0035_Post_translation_PSTA_sec_RAC_complex
   PAS_chr2-2_0035_peptide => PAS_chr2-2_0035_translocate_1  (cytoplasm)

12272. PAS_chr2-2_0035_Post_translation_PSTA_sec_Ssa1_Ydj1_Snl1_complex
   H2O + ATP + PAS_chr2-2_0035_translocate_1 => H+ + Phosphate + ADP + PAS_chr2-2_0035_translocate_2  (cytoplasm)

12273. PAS_chr2-2_0035_Post_translation_PSTA_sec_SEC61SEC63C_complex
   PAS_chr2-2_0035_translocate_2 => PAS_chr2-2_0035_translocate_3  (cytoplasm)

12274. PAS_chr2-2_0036_Post_translation_PSTA_sec_RAC_complex
   PAS_chr2-2_0036_peptide => PAS_chr2-2_0036_translocate_1  (cytoplasm)

12275. PAS_chr2-2_0036_Post_translation_PSTA_sec_Ssa1_Ydj1_Snl1_complex
   H2O + ATP + PAS_chr2-2_0036_translocate_1 => H+ + Phosphate + ADP + PAS_chr2-2_0036_translocate_2  (cytoplasm)

12276. PAS_chr2-2_0036_Post_translation_PSTA_sec_SEC61SEC63C_complex
   PAS_chr2-2_0036_translocate_2 => PAS_chr2-2_0036_translocate_3  (cytoplasm)

12277. PAS_chr2-2_0036_ERNG_NG_OSTC_complex ER N-glycosylation
   (Glc)3(GlcNAc)2(Man)9(PP-Dol)1 + PAS_chr2-2_0036 => Dolichyl phosphate + PAS_chr2-2_0036_G3M9  (endoplasmic reticulum)

12278. PAS_chr2-2_0036_ERNG_FLI_NG_Cwh41p_complex ER Glycan trimming I
   H2O + PAS_chr2-2_0036_G3M9 => D-Glucose + PAS_chr2-2_0036_G2M9  (endoplasmic reticulum)

12279. PAS_chr2-2_0036_ERNG_FLII_NG_Rot2p_complex ER Glycan trimming II
   H2O + PAS_chr2-2_0036_G2M9 => D-Glucose + PAS_chr2-2_0036_G1M9  (endoplasmic reticulum)

12280. PAS_chr2-2_0036_ERNG_FLIII_NG_Rot2p_complex ER Glycan trimming III
   H2O + PAS_chr2-2_0036_G1M9 => D-Glucose + PAS_chr2-2_0036_M9  (endoplasmic reticulum)

12281. PAS_chr2-2_0036_ERNG_FLIV_NG_Mns1p_complex ER demanosylation I
   H2O + PAS_chr2-2_0036_M9 => D-Mannose + PAS_chr2-2_0036_M8  (endoplasmic reticulum)

12282. PAS_chr2-2_0036_M8_COPII_TransM_ERGL1B_sec_Sec12p_Sar1p_Sec23p_Sec24p_Bet1p_Bos1p_complex Pre budding complex forming for soluble proteins
   H2O + GTP + PAS_chr2-2_0036_M8 => Phosphate + H+ + GDP + PAS_chr2-2_0036_M8_COP_coated  (endoplasmic reticulum)

12283. PAS_chr2-2_0036_M8_COPII_TransM_ERGL1B_sec_Sec12p_Sar1p_Shl23p_Lst1p_Bet1p_Bos1p_complex Pre budding complex forming for soluble proteins
   H2O + GTP + PAS_chr2-2_0036_M8 => Phosphate + H+ + GDP + PAS_chr2-2_0036_M8_COP_coated  (endoplasmic reticulum)

12284. PAS chr2-2 0036 M9 ERAD misfold sec Kar2p complex
   15 ATP + 15 H2O + PAS_chr2-2_0036_M9 => 15 ADP + 15 Phosphate + 15 H+ + PAS_chr2-2_0036_M9_misf  (endoplasmic reticulum)

12285. PAS chr2-2 0036 M9 ERAD2B
   PAS_chr2-2_0036_M9_misf => PAS_chr2-2_0036_M9_misf_G1  (endoplasmic reticulum)

12286. PAS_chr2-2_0036_M9_ER demanosylation_s_ERAD3A_sec_Mns1p_complex
   H2O + PAS_chr2-2_0036_M9_misf_G1 => D-Mannose + PAS_chr2-2_0036_M9_misf_G2  (endoplasmic reticulum)

12287. PAS_chr2-2_0036_M9_ERNG_FL_NG_Htm1p_Pdi1P complex ER demanosylation
   H2O + PAS_chr2-2_0036_M9_misf_G2 => D-Mannose + PAS_chr2-2_0036_M9_misf_G3  (endoplasmic reticulum)

12288. PAS chr2-2 0036 M9 GPImisfoldII
   PAS_chr2-2_0036_M9_misf_G3 => PAS_chr2-2_0036_M9_misf_G4  (endoplasmic reticulum)

12289. PAS chr2-2 0036 M9 sec Ubc6p Ubc7p Hrd1p Hrd3p Der1p complex
   PAS_chr2-2_0036_M9_misf_G4 => PAS_chr2-2_0036_M9_misf_G5  (endoplasmic reticulum)

12290. PAS chr2-2 0036 M9 ERADM2 sec Ubc6p Ubc7p Doa10p complex
   PAS_chr2-2_0036_M9_misf_G4 => PAS_chr2-2_0036_M9_misf_G5  (endoplasmic reticulum)

12291. PAS chr2-2 0036 M9 cycle accumulation
   PAS_chr2-2_0036_M9_misf => PAS_chr2-2_0036_M9_misf2  (endoplasmic reticulum)

12292. PAS chr2-2 0036 M9 cycle accumulation sec acc kar2p complex
   150 ATP + 150 H2O + PAS_chr2-2_0036_M9_misf2 => 150 ADP + 150 Phosphate + 150 H+ + PAS_chr2-2_0036_M9_misfolding_acc  (endoplasmic reticulum)

12293. PAS_chr2-2_0039_Post_translation_PSTA_sec_RAC_complex
   PAS_chr2-2_0039_peptide => PAS_chr2-2_0039_translocate_1  (cytoplasm)

12294. PAS_chr2-2_0039_Post_translation_PSTA_sec_Ssa1_Ydj1_Snl1_complex
   H2O + ATP + PAS_chr2-2_0039_translocate_1 => H+ + Phosphate + ADP + PAS_chr2-2_0039_translocate_2  (cytoplasm)

12295. PAS_chr2-2_0039_Post_translation_PSTA_sec_SEC61SEC63C_complex
   PAS_chr2-2_0039_translocate_2 => PAS_chr2-2_0039_translocate_3  (cytoplasm)

12296. PAS_chr2-2_0039_ERNG_NG_OSTC_complex ER N-glycosylation
   (Glc)3(GlcNAc)2(Man)9(PP-Dol)1 + PAS_chr2-2_0039 => Dolichyl phosphate + PAS_chr2-2_0039_G3M9  (endoplasmic reticulum)

12297. PAS_chr2-2_0039_ERNG_FLI_NG_Cwh41p_complex ER Glycan trimming I
   H2O + PAS_chr2-2_0039_G3M9 => D-Glucose + PAS_chr2-2_0039_G2M9  (endoplasmic reticulum)

12298. PAS_chr2-2_0039_ERNG_FLII_NG_Rot2p_complex ER Glycan trimming II
   H2O + PAS_chr2-2_0039_G2M9 => D-Glucose + PAS_chr2-2_0039_G1M9  (endoplasmic reticulum)

12299. PAS_chr2-2_0039_ERNG_FLIII_NG_Rot2p_complex ER Glycan trimming III
   H2O + PAS_chr2-2_0039_G1M9 => D-Glucose + PAS_chr2-2_0039_M9  (endoplasmic reticulum)

12300. PAS_chr2-2_0039_ERNG_FLIV_NG_Mns1p_complex ER demanosylation I
   H2O + PAS_chr2-2_0039_M9 => D-Mannose + PAS_chr2-2_0039_M8  (endoplasmic reticulum)

12301. PAS_chr2-2_0039_M8_COPII_TransM_ERGL1B_sec_Sec12p_Sar1p_Sec23p_Sec24p_Bet1p_Bos1p_complex Pre budding complex forming for soluble proteins
   H2O + GTP + PAS_chr2-2_0039_M8 => Phosphate + H+ + GDP + PAS_chr2-2_0039_M8_COP_coated  (endoplasmic reticulum)

12302. PAS_chr2-2_0039_M8_COPII_TransM_ERGL1B_sec_Sec12p_Sar1p_Shl23p_Lst1p_Bet1p_Bos1p_complex Pre budding complex forming for soluble proteins
   H2O + GTP + PAS_chr2-2_0039_M8 => Phosphate + H+ + GDP + PAS_chr2-2_0039_M8_COP_coated  (endoplasmic reticulum)

12303. PAS chr2-2 0039 M9 ERAD misfold sec Kar2p complex
   14 ATP + 14 H2O + PAS_chr2-2_0039_M9 => 14 ADP + 14 Phosphate + 14 H+ + PAS_chr2-2_0039_M9_misf  (endoplasmic reticulum)

12304. PAS chr2-2 0039 M9 ERAD2B
   PAS_chr2-2_0039_M9_misf => PAS_chr2-2_0039_M9_misf_G1  (endoplasmic reticulum)

12305. PAS_chr2-2_0039_M9_ER demanosylation_s_ERAD3A_sec_Mns1p_complex
   H2O + PAS_chr2-2_0039_M9_misf_G1 => D-Mannose + PAS_chr2-2_0039_M9_misf_G2  (endoplasmic reticulum)

12306. PAS_chr2-2_0039_M9_ERNG_FL_NG_Htm1p_Pdi1P complex ER demanosylation
   H2O + PAS_chr2-2_0039_M9_misf_G2 => D-Mannose + PAS_chr2-2_0039_M9_misf_G3  (endoplasmic reticulum)

12307. PAS chr2-2 0039 M9 GPImisfoldII
   PAS_chr2-2_0039_M9_misf_G3 => PAS_chr2-2_0039_M9_misf_G4  (endoplasmic reticulum)

12308. PAS chr2-2 0039 M9 sec Ubc6p Ubc7p Hrd1p Hrd3p Der1p complex
   PAS_chr2-2_0039_M9_misf_G4 => PAS_chr2-2_0039_M9_misf_G5  (endoplasmic reticulum)

12309. PAS chr2-2 0039 M9 ERADM2 sec Ubc6p Ubc7p Doa10p complex
   PAS_chr2-2_0039_M9_misf_G4 => PAS_chr2-2_0039_M9_misf_G5  (endoplasmic reticulum)

12310. PAS chr2-2 0039 M9 cycle accumulation
   PAS_chr2-2_0039_M9_misf => PAS_chr2-2_0039_M9_misf2  (endoplasmic reticulum)

12311. PAS chr2-2 0039 M9 cycle accumulation sec acc kar2p complex
   140 ATP + 140 H2O + PAS_chr2-2_0039_M9_misf2 => 140 ADP + 140 Phosphate + 140 H+ + PAS_chr2-2_0039_M9_misfolding_acc  (endoplasmic reticulum)

12312. PAS_chr2-2_0044_Post_translation_PSTA_sec_RAC_complex
   PAS_chr2-2_0044_peptide => PAS_chr2-2_0044_translocate_1  (cytoplasm)

12313. PAS_chr2-2_0044_Post_translation_PSTA_sec_Ssa1_Ydj1_Snl1_complex
   H2O + ATP + PAS_chr2-2_0044_translocate_1 => H+ + Phosphate + ADP + PAS_chr2-2_0044_translocate_2  (cytoplasm)

12314. PAS_chr2-2_0044_Post_translation_PSTA_sec_SEC61SEC63C_complex
   PAS_chr2-2_0044_translocate_2 => PAS_chr2-2_0044_translocate_3  (cytoplasm)

12315. PAS_chr2-2_0048_Post_translation_PSTA_sec_RAC_complex
   PAS_chr2-2_0048_peptide => PAS_chr2-2_0048_translocate_1  (cytoplasm)

12316. PAS_chr2-2_0048_Post_translation_PSTA_sec_Ssa1_Ydj1_Snl1_complex
   H2O + ATP + PAS_chr2-2_0048_translocate_1 => H+ + Phosphate + ADP + PAS_chr2-2_0048_translocate_2  (cytoplasm)

12317. PAS_chr2-2_0048_Post_translation_PSTA_sec_SEC61SEC63C_complex
   PAS_chr2-2_0048_translocate_2 => PAS_chr2-2_0048_translocate_3  (cytoplasm)

12318. PAS_chr2-2_0053 folding into c
   PAS_chr2-2_0053_peptide => PAS_chr2-2_0053_folding  (cytoplasm)

12319. PAS_chr2-2_0053 Misfolding
   PAS_chr2-2_0053_folding => PAS_chr2-2_0053_misfolding  (cytoplasm)

12320. PAS_chr2-2_0053 Misfolding
   PAS_chr2-2_0053_misfolding => PAS_chr2-2_0053_subunit  (cytoplasm)

12321. r_PAS_chr2-2_0053_subunit_degradation
   326 H2O + 326 ATP + PAS_chr2-2_0053_subunit => 326 H+ + 326 Phosphate + 10 L-Glutamine + 19 L-Glutamate + 326 ADP + 5 L-Methionine + 19 L-Serine + 9 L-Alanine + 21 L-Aspartate + 19 Glycine + 10 L-Asparagine + 12 L-Arginine + 3 L-Tryptophan + 17 L-Phenylalanine + 19 L-Lysine + 9 L-Tyrosine + 16 L-Threonine + 2 L-Cysteine + 23 L-Leucine + 4 L-Histidine + 14 L-Valine + 6 L-Proline + 15 L-Isoleucine  (cytoplasm)

12322. PAS_chr2-2_0059 folding into c
   PAS_chr2-2_0059_peptide => PAS_chr2-2_0059_folding  (cytoplasm)

12323. PAS_chr2-2_0059 Misfolding
   PAS_chr2-2_0059_folding => PAS_chr2-2_0059_misfolding  (cytoplasm)

12324. PAS_chr2-2_0059 Misfolding
   PAS_chr2-2_0059_misfolding => PAS_chr2-2_0059_subunit  (cytoplasm)

12325. r_PAS_chr2-2_0059_subunit_degradation
   197 H2O + 197 ATP + PAS_chr2-2_0059_subunit => 197 H+ + 197 Phosphate + 3 L-Glutamine + 11 L-Glutamate + 197 ADP + 4 L-Methionine + 11 L-Serine + 11 L-Alanine + 8 L-Aspartate + 12 Glycine + 5 L-Asparagine + 7 L-Arginine + 4 L-Tryptophan + 6 L-Phenylalanine + 11 L-Lysine + 5 L-Tyrosine + 8 L-Threonine + 18 L-Leucine + 2 L-Histidine + 11 L-Valine + 8 L-Proline + 8 L-Isoleucine  (cytoplasm)

12326. PAS_chr2-2_0060 folding into c
   PAS_chr2-2_0060_peptide => PAS_chr2-2_0060_folding  (cytoplasm)

12327. PAS_chr2-2_0060 Misfolding
   PAS_chr2-2_0060_folding => PAS_chr2-2_0060_misfolding  (cytoplasm)

12328. PAS_chr2-2_0060 Misfolding
   PAS_chr2-2_0060_misfolding => PAS_chr2-2_0060_subunit  (cytoplasm)

12329. r_PAS_chr2-2_0060_subunit_degradation
   1003 H2O + 1003 ATP + PAS_chr2-2_0060_subunit => 1003 H+ + 1003 Phosphate + 27 L-Glutamine + 67 L-Glutamate + 1003 ADP + 14 L-Methionine + 67 L-Serine + 38 L-Alanine + 52 L-Aspartate + 40 Glycine + 39 L-Asparagine + 53 L-Arginine + 6 L-Tryptophan + 32 L-Phenylalanine + 52 L-Lysine + 26 L-Tyrosine + 44 L-Threonine + 4 L-Cysteine + 67 L-Leucine + 15 L-Histidine + 49 L-Valine + 41 L-Proline + 40 L-Isoleucine  (cytoplasm)

12330. PAS_chr2-2_0063_Post_translation_PSTA_sec_RAC_complex
   PAS_chr2-2_0063_peptide => PAS_chr2-2_0063_translocate_1  (cytoplasm)

12331. PAS_chr2-2_0063_Post_translation_PSTA_sec_Ssa1_Ydj1_Snl1_complex
   H2O + ATP + PAS_chr2-2_0063_translocate_1 => H+ + Phosphate + ADP + PAS_chr2-2_0063_translocate_2  (cytoplasm)

12332. PAS_chr2-2_0063_Post_translation_PSTA_sec_SEC61SEC63C_complex
   PAS_chr2-2_0063_translocate_2 => PAS_chr2-2_0063_translocate_3  (cytoplasm)

12333. PAS_chr2-2_0065_Post_translation_PSTA_sec_RAC_complex
   PAS_chr2-2_0065_peptide => PAS_chr2-2_0065_translocate_1  (cytoplasm)

12334. PAS_chr2-2_0065_Post_translation_PSTA_sec_Ssa1_Ydj1_Snl1_complex
   H2O + ATP + PAS_chr2-2_0065_translocate_1 => H+ + Phosphate + ADP + PAS_chr2-2_0065_translocate_2  (cytoplasm)

12335. PAS_chr2-2_0065_Post_translation_PSTA_sec_SEC61SEC63C_complex
   PAS_chr2-2_0065_translocate_2 => PAS_chr2-2_0065_translocate_3  (cytoplasm)

12336. PAS_chr2-2_0070 folding into c
   PAS_chr2-2_0070_peptide => PAS_chr2-2_0070_folding  (cytoplasm)

12337. PAS_chr2-2_0070 Misfolding
   PAS_chr2-2_0070_folding => PAS_chr2-2_0070_misfolding  (cytoplasm)

12338. PAS_chr2-2_0070 Misfolding
   PAS_chr2-2_0070_misfolding => PAS_chr2-2_0070_subunit  (cytoplasm)

12339. r_PAS_chr2-2_0070_subunit_degradation
   386 H2O + 386 ATP + PAS_chr2-2_0070_subunit => 386 H+ + 386 Phosphate + 10 L-Glutamine + 14 L-Glutamate + 386 ADP + 9 L-Methionine + 19 L-Serine + 38 L-Alanine + 18 L-Aspartate + 25 Glycine + 8 L-Asparagine + 24 L-Arginine + 4 L-Tryptophan + 8 L-Phenylalanine + 8 L-Lysine + 5 L-Tyrosine + 10 L-Threonine + 10 L-Cysteine + 34 L-Leucine + 8 L-Histidine + 19 L-Valine + 15 L-Proline + 12 L-Isoleucine  (cytoplasm)

12340. PAS_chr2-2_0075 folding into c
   PAS_chr2-2_0075_peptide => PAS_chr2-2_0075_folding  (cytoplasm)

12341. PAS_chr2-2_0075 Misfolding
   PAS_chr2-2_0075_folding => PAS_chr2-2_0075_misfolding  (cytoplasm)

12342. PAS_chr2-2_0075 Misfolding
   PAS_chr2-2_0075_misfolding => PAS_chr2-2_0075_subunit  (cytoplasm)

12343. r_PAS_chr2-2_0075_subunit_degradation
   925 H2O + 925 ATP + PAS_chr2-2_0075_subunit => 925 H+ + 925 Phosphate + 27 L-Glutamine + 55 L-Glutamate + 925 ADP + 12 L-Methionine + 60 L-Serine + 25 L-Alanine + 42 L-Aspartate + 38 Glycine + 41 L-Asparagine + 24 L-Arginine + 9 L-Tryptophan + 39 L-Phenylalanine + 45 L-Lysine + 30 L-Tyrosine + 36 L-Threonine + 15 L-Cysteine + 66 L-Leucine + 19 L-Histidine + 46 L-Valine + 32 L-Proline + 52 L-Isoleucine  (cytoplasm)

12344. PAS_chr2-2_0076 signal peptide recognition
   PAS_chr2-2_0076_peptide => PAS_chr2-2_0076_translocate_1  (cytoplasm)

12345. PAS_chr2-2_0076 signal peptide recognition
   PAS_chr2-2_0076_translocate_1 => PAS_chr2-2_0076_translocate_2  (cytoplasm)

12346. Biding of PAS_chr2-2_0076-SRPC-SRC to the translocator SEC61C SRCPC and SRC dissociation
   2 H2O + 2 GTP + PAS_chr2-2_0076_translocate_2 => H+ + 2 Phosphate + 2 GDP + PAS_chr2-2_0076_translocate_3  (cytoplasm)

12347. Biding of PAS_chr2-2_0076-SRPC-SRC to the translocator SEC61C alternative SRCPC and SRC dissociation
   2 H2O + 2 GTP + PAS_chr2-2_0076_translocate_2 => H+ + 2 Phosphate + 2 GDP + PAS_chr2-2_0076_translocate_3  (cytoplasm)

12348. PAS_chr2-2_0076_ERNG_NG_OSTC_complex ER N-glycosylation
   3 (Glc)3(GlcNAc)2(Man)9(PP-Dol)1 + PAS_chr2-2_0076 => 3 Dolichyl phosphate + PAS_chr2-2_0076_G3M9  (endoplasmic reticulum)

12349. PAS_chr2-2_0076_ERNG_FLI_NG_Cwh41p_complex ER Glycan trimming I
   3 H2O + PAS_chr2-2_0076_G3M9 => 3 D-Glucose + PAS_chr2-2_0076_G2M9  (endoplasmic reticulum)

12350. PAS_chr2-2_0076_ERNG_FLII_NG_Rot2p_complex ER Glycan trimming II
   3 H2O + PAS_chr2-2_0076_G2M9 => 3 D-Glucose + PAS_chr2-2_0076_G1M9  (endoplasmic reticulum)

12351. PAS_chr2-2_0076_ERNG_FLIII_NG_Rot2p_complex ER Glycan trimming III
   3 H2O + PAS_chr2-2_0076_G1M9 => 3 D-Glucose + PAS_chr2-2_0076_M9  (endoplasmic reticulum)

12352. PAS_chr2-2_0076_ERNG_FLIV_NG_Mns1p_complex ER demanosylation I
   3 H2O + PAS_chr2-2_0076_M9 => 3 D-Mannose + PAS_chr2-2_0076_M8  (endoplasmic reticulum)

12353. PAS_chr2-2_0076_M8_COPII_TransM_ERGL1B_sec_Sec12p_Sar1p_Sec23p_Sec24p_Bet1p_Bos1p_complex Pre budding complex forming for soluble proteins
   H2O + GTP + PAS_chr2-2_0076_M8 => Phosphate + H+ + GDP + PAS_chr2-2_0076_M8_COP_coated  (endoplasmic reticulum)

12354. PAS_chr2-2_0076_M8_COPII_TransM_ERGL1B_sec_Sec12p_Sar1p_Shl23p_Lst1p_Bet1p_Bos1p_complex Pre budding complex forming for soluble proteins
   H2O + GTP + PAS_chr2-2_0076_M8 => Phosphate + H+ + GDP + PAS_chr2-2_0076_M8_COP_coated  (endoplasmic reticulum)

12355. PAS chr2-2 0076 M9 ERAD misfold sec Kar2p complex
   24 ATP + 24 H2O + PAS_chr2-2_0076_M9 => 24 ADP + 24 Phosphate + 24 H+ + PAS_chr2-2_0076_M9_misf  (endoplasmic reticulum)

12356. PAS chr2-2 0076 M9 ERAD2B
   PAS_chr2-2_0076_M9_misf => PAS_chr2-2_0076_M9_misf_G1  (endoplasmic reticulum)

12357. PAS_chr2-2_0076_M9_ER demanosylation_s_ERAD3A_sec_Mns1p_complex
   3 H2O + PAS_chr2-2_0076_M9_misf_G1 => 3 D-Mannose + PAS_chr2-2_0076_M9_misf_G2  (endoplasmic reticulum)

12358. PAS_chr2-2_0076_M9_ERNG_FL_NG_Htm1p_Pdi1P complex ER demanosylation
   3 H2O + PAS_chr2-2_0076_M9_misf_G2 => 3 D-Mannose + PAS_chr2-2_0076_M9_misf_G3  (endoplasmic reticulum)

12359. PAS chr2-2 0076 M9 GPImisfoldII
   PAS_chr2-2_0076_M9_misf_G3 => PAS_chr2-2_0076_M9_misf_G4  (endoplasmic reticulum)

12360. PAS chr2-2 0076 M9 sec Ubc6p Ubc7p Hrd1p Hrd3p Der1p complex
   PAS_chr2-2_0076_M9_misf_G4 => PAS_chr2-2_0076_M9_misf_G5  (endoplasmic reticulum)